One subsystem of Anaeromyxobacter_dehalogenans_2CP-C_SEED_model (yw595/SEED), a genome-scale metabolic model of Anaeromyxobacter dehalogenans: 27 reactions and 20 genes.

1. ATP:AMP phosphotransferase, EC 2.7.4.3
   ATP + AMP <=> 2 ADP  (cytosol)
   Genes: peg.1918

2. dGTP triphosphohydrolase, EC 3.1.5.1
   H2O + dGTP <=> H+ + Deoxyguanosine + Triphosphate  (cytosol)
   Genes: (peg.2582) or (peg.3851)

3. ATP:deoxyguanosine 5'-phosphotransferase, EC 2.7.1.113
   ATP + Deoxyguanosine <=> ADP + dGMP  (cytosol)
   Genes: peg.3671

4. 2'-Deoxyguanosine 5'-monophosphate phosphohydrolase, EC 3.1.3.5
   H2O + dGMP => Phosphate + H+ + Deoxyguanosine  (cytosol)
   Genes: peg.3098

5. Adenosine 5'-monophosphate phosphohydrolase, EC 3.1.3.5
   H2O + AMP => Phosphate + H+ + Adenosine  (cytosol)
   Genes: peg.3098

6. Adenosine:orthophosphate ribosyltransferase, EC 2.4.2.1
   Phosphate + H+ + Adenosine <=> Adenine + Ribose 1-phosphate  (cytosol)
   Genes: peg.616

7. AMP:pyrophosphate phosphoribosyltransferase, EC 2.4.2.8
   PRPP + Adenine => PPi + AMP  (cytosol)
   Genes: peg.748

8. inosine:orthophosphate ribosyltransferase, EC 2.4.2.15
   Phosphate + H+ + Inosine <=> HYXN + Ribose 1-phosphate  (cytosol)
   Genes: peg.616

9. Deoxyinosine:orthophosphate ribosyltransferase, EC 2.4.2.4
   Phosphate + H+ + Deoxyinosine <=> HYXN + deoxyribose-1-phosphate  (cytosol)
   Genes: peg.616

10. IMP:pyrophosphate phosphoribosyltransferase, EC 2.4.2.8
   PRPP + HYXN => PPi + IMP  (cytosol)
   Genes: peg.126

11. IMP:NAD+ oxidoreductase, EC 1.1.1.205
   H2O + NAD + IMP <=> NADH + H+ + XMP  (cytosol)
   Genes: (peg.2341) or (peg.2996) or (peg.3126)

12. Xanthosine-5'-phosphate:L-glutamine amido-ligase (AMP-forming), EC 6.3.5.2
   H2O + ATP + L-Glutamine + XMP => PPi + AMP + L-Glutamate + H+ + GMP  (cytosol)
   Genes: (peg.1537) or (peg.2340)

13. Guanosine 5'-monophosphate phosphohydrolase, EC 3.1.3.5
   H2O + GMP => Phosphate + H+ + Guanosine  (cytosol)
   Genes: peg.3098

14. guanosine:orthophosphate ribosyltransferase, EC 2.4.2.15
   Phosphate + H+ + Guanosine <=> Guanine + Ribose 1-phosphate  (cytosol)
   Genes: peg.616

15. GMP:pyrophosphate phosphoribosyltransferase, EC 2.4.2.7
   PRPP + Guanine => PPi + GMP  (cytosol)
   Genes: (peg.1003) or (peg.126) or (peg.418)

16. Xanthosine:orthophosphate ribosyltransferase, EC 2.4.2.-, 2.4.2.1
   Phosphate + H+ + Xanthosine <=> XAN + Ribose 1-phosphate  (cytosol)
   Genes: peg.616

17. XMP:pyrophosphate phosphoribosyltransferase, EC 2.4.2.8
   PRPP + XAN => PPi + XMP  (cytosol)
   Genes: (peg.1003) or (peg.126) or (peg.418)

18. Xanthosine 5'-phosphate phosphohydrolase, EC 3.1.3.5
   H2O + XMP => Phosphate + H+ + Xanthosine  (cytosol)
   Genes: peg.3098

19. IMP:L-aspartate ligase (GDP-forming), EC 6.3.4.4
   GTP + L-Aspartate + IMP => Phosphate + GDP + 2 H+ + Adenylosuccinate  (cytosol)
   Genes: peg.1261

20. N6-(1,2-Dicarboxyethyl)AMP AMP-lyase, EC 4.3.2.2
   Adenylosuccinate <=> AMP + Fumarate  (cytosol)
   Genes: peg.1106

21. Inosine 5'-monophosphate phosphohydrolase, EC 3.1.3.5
   H2O + IMP => Phosphate + H+ + Inosine  (cytosol)
   Genes: peg.3098

22. Adenosine aminohydrolase, EC 3.5.4.4
   H2O + H+ + Adenosine => NH3 + Inosine  (cytosol)
   Genes: (peg.1245) or (peg.97)

23. ATP:nucleoside-diphosphate phosphatransferase, EC 2.7.4.6
   ATP + GDP <=> ADP + GTP  (cytosol)
   Genes: peg.1624

24. Deoxyadenosine aminohydrolase, EC 3.5.4.4
   H2O + H+ + Deoxyadenosine => NH3 + Deoxyinosine  (cytosol)
   Genes: (peg.1245) or (peg.97)

25. ATP:deoxyadenosine 5'-phosphotransferase, EC 2.7.1.76
   ATP + Deoxyadenosine <=> ADP + dAMP  (cytosol)
   Genes: peg.3671

26. ATP:AMP phosphotransferase, EC 2.7.4.3
   ATP + dAMP <=> ADP + dADP  (cytosol)
   Genes: peg.1918

27. 2'-Deoxyadenosine 5'-monophosphate phosphohydrolase, EC 3.1.3.5
   H2O + dAMP => Phosphate + H+ + Deoxyadenosine  (cytosol)
   Genes: peg.3098

Subsystem: Purine conversions